Lactobacillus salivarius strain CCuG47826 (Tjmoutinho/Lactobacillus): Primary bile acid biosynthesis
Organism: Ligilactobacillus salivarius
8 reactions and 4 genes.
The model file names no subsystems; reactions are grouped by the subsystem or pathway that their identifiers have in BiGG, VMH, KEGG or MetaCyc, so a group may be only a fragment of its pathway.

1. chenodeoxycholoyltaurine amidohydrolase (rxn02796_c), EC 3.5.1.24, 3.5.1.74
   H2O + Taurochenodeoxycholate <-> Taurine + Chenodiol  (cytosol)
   Genes: 1624__SBML_DOT<SBML_DOT__peg_._142 or 1624__SBML_DOT<SBML_DOT__peg_._670

2. Taurocholate amidohydrolase (rxn02015_c), EC 3.5.1.24
   H2O + Taurocholate <-> Taurine + Cholate  (cytosol)
   Genes: 1624__SBML_DOT<SBML_DOT__peg_._142 or 1624__SBML_DOT<SBML_DOT__peg_._670

3. Glycocholate amidohydrolase (rxn04068_c), EC 3.5.1.24
   H2O + Glycocholate <-> Glycine + Cholate  (cytosol)
   Genes: 1624__SBML_DOT<SBML_DOT__peg_._142 or 1624__SBML_DOT<SBML_DOT__peg_._670

4. Glycochenodeoxycholate amidohydrolase (rxn02795_c), EC 3.5.1.24
   H2O + Glycochenodeoxycholate <-> Glycine + Chenodiol  (cytosol)
   Genes: 1624__SBML_DOT<SBML_DOT__peg_._142 or 1624__SBML_DOT<SBML_DOT__peg_._670

5. 3alpha,7alpha,12alpha-trihydroxy-5beta-cholanoyl-CoA:propanoyl-CoA C-acyltransferase (rxn02639_c), EC 2.3.1.176
   Propionyl-CoA + Choloyl-CoA <-> CoA + 3alpha,7alpha,12alpha-Trihydroxy-5beta-24-oxocholestanoyl-CoA  (cytosol)
   Genes: 1624__SBML_DOT<SBML_DOT__peg_._667

6. 3alpha,7alpha,12alpha,24-tetrahydroxy-5beta-cholestanoyl-CoA:NAD+ oxidoreductase (rxn03289_c), EC 1.1.1.35
   NAD + 3alpha,7alpha,12alpha,24-Tetrahydroxy-5beta-cholestanoyl-CoA <-> NADH + H+ + 3alpha,7alpha,12alpha-Trihydroxy-5beta-24-oxocholestanoyl-CoA  (cytosol)
   Genes: 1624__SBML_DOT<SBML_DOT__peg_._1396

7. 3alpha,7alpha,24-trihydroxy-5beta-cholestanoyl-CoA:NAD+ oxidoreductase (rxn03287_c), EC 1.1.1.35
   NAD + 3alpha,7alpha,24-Trihydroxy-5beta-cholestanoyl-CoA <-> NADH + H+ + 3alpha,7alpha-Dihydroxy-5beta-24-oxocholestanoyl-CoA  (cytosol)
   Genes: 1624__SBML_DOT<SBML_DOT__peg_._1396

8. Propanoyl-CoA:acetyl-CoA C-acyltransferase (rxn14138_c), EC 2.3.1.176
   Propionyl-CoA + Chenodeoxycholoyl-CoA <-> CoA + 3alpha,7alpha-Dihydroxy-5beta-24-oxocholestanoyl-CoA  (cytosol)
   Genes: 1624__SBML_DOT<SBML_DOT__peg_._667

Genes: 1624__SBML_DOT<SBML_DOT__peg_._142, 1624__SBML_DOT<SBML_DOT__peg_._670, 1624__SBML_DOT<SBML_DOT__peg_._667, 1624__SBML_DOT<SBML_DOT__peg_._1396